Acinetobacter_sp._ADP1_SEED_model (yw595/SEED): Threonine and Homoserine Biosynthesis
Organism: Acinetobacter baylyi ADP1
4 reactions and 4 genes.

1. L-Homoserine:NAD+ oxidoreductase (rxn01301), EC 1.1.1.3
   NAD + L-Homoserine ⇌ NADH + H+ + L-Aspartate4-semialdehyde  (cytosol)
   Genes: peg.536

2. O-Phospho-L-homoserine phospho-lyase (adding water) (rxn01069), EC 4.2.99.2
   H2O + O-Phospho-L-homoserine → Phosphate + H+ + L-Threonine  (cytosol)
   Genes: peg.535

3. ATP:L-aspartate 4-phosphotransferase (rxn00337), EC 2.7.2.4
   ATP + L-Aspartate + H+ ⇌ ADP + 4-Phospho-L-aspartate  (cytosol)
   Genes: peg.321

4. L-Aspartate-4-semialdehyde:NADP+ oxidoreductase (phosphorylating) (rxn01643), EC 1.2.1.11
   NADPH + 4-Phospho-L-aspartate → NADP + Phosphate + L-Aspartate4-semialdehyde  (cytosol)
   Genes: peg.1191